BC04_62 (blhansen/GEM_method_review): Transport, Mitochondrial
Organism: an organism or community that the file does not name
34 reactions and 12 genes.
The model file names no subsystems; reactions are grouped by the subsystem or pathway that their identifiers have in BiGG, VMH, KEGG or MetaCyc, so a group may be only a fragment of its pathway.

reaction | equation | compartment | EC | gene rule | PMID
r1146: Biosynthesis of steroids Enzyme catalyzed | 4alpha-methylzymosterol + S-adenosyl-L-homocysteine + H+ <=> S-adenosyl-L-methionine + zymosterol | endoplasmic reticulum | - | - | -
4ABUTtm: 4-aminobutanoate mitochondrial transport via diffusion | gamma-aminobutyric acid [cytoplasm] <=> gamma-aminobutyric acid [mitochondrion] | several | - | - | -
4MOPt2im: 4-methyl-2-oxopentanoate mitochondrial transport  via proton symport | 4-methyl-2-oxopentanoate [cytoplasm] + H+ [cytoplasm] => 4-methyl-2-oxopentanoate [mitochondrion] + H+ [mitochondrion] | several | - | - | -
ACACt2m: Acetoacetate mitochondrial transport via H+ symport | acetoacetate [cytoplasm] + H+ [cytoplasm] => acetoacetate [mitochondrion] + H+ [mitochondrion] | several | - | HGNC:10922 | -
r1464: Active transport | acetoacetate [cytoplasm] + pyruvate [mitochondrion] <=> acetoacetate [mitochondrion] + pyruvate [cytoplasm] | several | - | - | -
PYRt2m: pyruvate mitochondrial transport via proton symport | H+ [cytoplasm] + pyruvate [cytoplasm] => H+ [mitochondrion] + pyruvate [mitochondrion] | several | - | HGNC:10922 | -
ACETONEt2m: acetone mitochondrial transport via proton symport | Acetone [cytoplasm] + H+ [cytoplasm] => Acetone [mitochondrion] + H+ [mitochondrion] | several | - | HGNC:10922 | -
r0927: Free diffusion | Acetone [mitochondrion] <=> Acetone [extracellular space] | several | - | - | -
ASNtm: L-asparagine transport, mitochondrial | L-asparagine [cytoplasm] => L-asparagine [mitochondrion] | several | - | - | -
BHBtm: (R)-3-Hydroxybutanoate mitochondrial transport via H+ symport | (R)-3-hydroxybutyrate [cytoplasm] + H+ [cytoplasm] <=> (R)-3-hydroxybutyrate [mitochondrion] + H+ [mitochondrion] | several | - | - | -
BTNt2m: Biotin reversible transport via proton symport, mitochondria | biotinate [cytoplasm] + H+ [cytoplasm] <=> biotinate [mitochondrion] + H+ [mitochondrion] | several | - | HGNC:10922 | -
BUTt2m: Butyrate mitochondrial transport via proton symport, reversible | butyrate [cytoplasm] + H+ [cytoplasm] <=> butyrate [mitochondrion] + H+ [mitochondrion] | several | - | HGNC:10922 | -
CO2tm: CO2 transport (diffusion), mitochondrial | CO2 [cytoplasm] <=> CO2 [mitochondrion] | several | - | - | -
CRNtim: L-carnitine transport out of mitochondria via diffusion | (R)-carnitine [mitochondrion] => (R)-carnitine [cytoplasm] | several | - | HGNC:1421 | -
D_LACtm: D-lactate transport, mitochondrial | H+ [cytoplasm] + (R)-lactate [cytoplasm] <=> H+ [mitochondrion] + (R)-lactate [mitochondrion] | several | - | HGNC:10922 | -
DNDPt38m: dUTP transport via dUDP antiport | dUDP(3-) [mitochondrion] + dUTP [cytoplasm] => dUDP(3-) [cytoplasm] + dUTP [mitochondrion] | several | - | HGNC:14409 | -
FUMtm: fumarate transport, mitochondrial | fumarate(2-) [cytoplasm] + phosphate [mitochondrion] <=> fumarate(2-) [mitochondrion] + phosphate [cytoplasm] | several | - | HGNC:10980 | -
GLNtm: L-glutamine transport via electroneutral transporter | L-glutamine [cytoplasm] => L-glutamine [mitochondrion] | several | - | - | -
H2O2tm: hydrogen peroxide mitochondrial transport | hydrogen peroxide [cytoplasm] => hydrogen peroxide [mitochondrion] | several | - | - | -
H2Otm: H2O transport, mitochondrial | H2O [cytoplasm] <=> H2O [mitochondrion] | several | - | HGNC:642 | -
HMGCOAtm: Hydroxymethylglutaryl-CoA reversible mitochondrial transport | (3S)-3-hydroxy-3-methylglutaryl-CoA [cytoplasm] <=> (3S)-3-hydroxy-3-methylglutaryl-CoA [mitochondrion] | several | - | - | -
L_LACtcm: L-lactate transport via diffusion (cytosol to mitochondria) | (S)-lactate [cytoplasm] => (S)-lactate [mitochondrion] | several | - | HGNC:643 | -
L_LACtm: L-lactate transport, mitochondrial | H+ [cytoplasm] + (S)-lactate [cytoplasm] <=> H+ [mitochondrion] + (S)-lactate [mitochondrion] | several | - | HGNC:10922 | -
O2Stm: superoxide anion transport via diffusion (mitochondria) | superoxide [cytoplasm] <=> superoxide [mitochondrion] | several | - | - | -
O2tm: O2 transport (diffusion) | dioxygen [cytoplasm] <=> dioxygen [mitochondrion] | several | - | - | -
PROtm: L-proline transport, mitochondrial | L-proline [cytoplasm] <=> L-proline [mitochondrion] | several | - | - | -
r0911: Facilitated diffusion | L-glutamate(1-) [mitochondrion] + L-proline [cytoplasm] <=> L-glutamate(1-) [cytoplasm] + L-proline [mitochondrion] | several | - | - | -
GLUt2m: L-glutamate reversible transport via proton symport, mitochondrial | L-glutamate(1-) [cytoplasm] + H+ [cytoplasm] => L-glutamate(1-) [mitochondrion] + H+ [mitochondrion] | several | - | HGNC:10982 or HGNC:10983 or HGNC:10988 or HGNC:19954 | -
r0941: Free diffusion | hydrogencarbonate [cytoplasm] <=> hydrogencarbonate [mitochondrion] | several | - | - | -
r0819: Mitochondrial Carrier (MC) TCDB:2.A.29.2.2 | 2-oxoglutarate(2-) [cytoplasm] + succinate(2-) [mitochondrion] <=> 2-oxoglutarate(2-) [mitochondrion] + succinate(2-) [cytoplasm] | several | - | - | -
r2520: Mitochondrial Carrier (MC) TCDB:2.A.29.2.1 | 2-oxoglutarate(2-) [mitochondrion] + glutathionate(1-) [cytoplasm] <=> 2-oxoglutarate(2-) [cytoplasm] + glutathionate(1-) [mitochondrion] | several | - | HGNC:10981 | -
r2419: Mitochondrial Carrier (MC) TCDB:2.A.29.2.7 | 2-oxoglutarate(2-) [cytoplasm] + phosphate [mitochondrion] => 2-oxoglutarate(2-) [mitochondrion] + phosphate [cytoplasm] | several | - | HGNC:10980 | -
r1155: TCDB:2.A.1.13.5 TCDB:2.A.1.13.1 | 2-oxobutanoate [cytoplasm] + H+ [cytoplasm] => 2-oxobutanoate [mitochondrion] + H+ [mitochondrion] | several | - | HGNC:10922 or HGNC:10928 | -
r1454: TCDB:2.A.1.13.5 TCDB:2.A.1.13.1 | 2-oxobutanoate [mitochondrion] + H+ [cytoplasm] => 2-oxobutanoate [cytoplasm] + H+ [mitochondrion] | several | - | HGNC:10922 or HGNC:10928 | -